One subsystem of AGORA2 Campylobacter jejuni subsp jejuni P854, a genome-scale metabolic model of Campylobacter jejuni subsp jejuni P854, version 2.01: 16 reactions and 27 genes.

1. O3-Acetyl-L-serine acetate-lyase (adding 3,4-dihydroxypyridin-1-yl)
   3,4-Dihydroxypyridine + O-Acetyl-L-serine <=> 3-(3,4-Dihydroxypyridin-1-yl)-L-alanine + Acetate + 2 proton  (cytosol)
   Genes: IB90_RS04000 or WP_002867655.1

2. O3-acetyl-L-serine:pyrazole 1-(2-amino-2-carboxyethyl)transferase
   O-Acetyl-L-serine + Pyrazole <=> Acetate + beta-Pyrazol-1-ylalanine + proton  (cytosol)
   Genes: WP_044261027.1

3. aspartate kinase, irreversible
   L-aspartate + ATP => 4-Phospho-L-aspartate + ADP  (cytosol)
   Genes: IB90_RS05575 or (IB90_RS03045 or WP_044260774.1)

4. aspartate-semialdehyde dehydrogenase, EC 1.2.1.11
   L-Aspartate 4-semialdehyde + Nicotinamide adenine dinucleotide phosphate + hydrogenphosphate <=> 4-Phospho-L-aspartate + proton + Nicotinamide adenine dinucleotide phosphate - reduced  (cytosol)
   Genes: (WP_002866058.1 or IB90_RS01465) or (IB90_RS01465 or WP_002866058.1)

5. choline dehydrogenase, EC 1.1.1.-, 1.1.1.1
   Choline + Nicotinamide adenine dinucleotide => betaine aldehyde + proton + Nicotinamide adenine dinucleotide - reduced  (cytosol)
   Genes: WP_044260283.1 or WP_002841626.1 or IB90_RS00780

6. glycine cleavage complex, EC 2.1.2.10
   S-Aminomethyldihydrolipoylprotein + 5,6,7,8-Tetrahydrofolate => Dihydrolipolprotein + 5,10-Methylenetetrahydrofolate + Ammonium  (cytosol)
   Genes: WP_044260737.1 or IB90_RS02895

7. Glycine Hydroxymethyltransferase, Reversible, EC 2.1.2.1
   L-serine + 5,6,7,8-Tetrahydrofolate <=> Glycine + Water + 5,10-Methylenetetrahydrofolate  (cytosol)
   Genes: IB90_RS04155 or WP_044261003.1

8. homoserine dehydrogenase (NADH), EC 1.1.1.3
   L-homoserine + Nicotinamide adenine dinucleotide <=> L-Aspartate 4-semialdehyde + proton + Nicotinamide adenine dinucleotide - reduced  (cytosol)
   Genes: (IB90_RS02740 or WP_002851705.1) or (IB90_RS02740 or WP_002851705.1)

9. homoserine dehydrogenase (NADPH), EC 1.1.1.3
   L-homoserine + Nicotinamide adenine dinucleotide phosphate <=> L-Aspartate 4-semialdehyde + proton + Nicotinamide adenine dinucleotide phosphate - reduced  (cytosol)
   Genes: (WP_002851705.1 or IB90_RS02740) or (WP_002851705.1 or IB90_RS02740)

10. homoserine kinase, EC 2.7.1.39
   ATP + L-homoserine => ADP + proton + O-phosphonato-L-homoserine(2-)  (cytosol)
   Genes: WP_002851909.1 or IB90_RS00565

11. Threonine Synthase, EC 4.2.3.1
   Water + O-phosphonato-L-homoserine(2-) => hydrogenphosphate + L-threonine  (cytosol)
   Genes: WP_044261688.1 or IB90_RS07905

12. L-Threonine Deaminase, EC 4.3.1.19
   L-threonine => 2-Oxobutanoate + Ammonium  (cytosol)
   Genes: IB90_RS03745

13. O-carbamoyl-L-serine ammonia-lyase (decarboxylating; pyruvate-forming)
   Water + proton + O-Carbamoyl-L-serine <=> Carbon dioxide + 2 Ammonium + Pyruvate  (cytosol)
   Genes: WP_044261737.1

14. 3-Phospho-D-glycerateNAD+ 2-oxidoreductase, EC 1.1.1.95
   3-Phospho-D-glycerate + Nicotinamide adenine dinucleotide <=> 3-phosphonatooxypyruvate(3-) + proton + Nicotinamide adenine dinucleotide - reduced  (cytosol)
   Genes: IB90_RS03450 or WP_004316396.1

15. Phosphoserine Transaminase, EC 2.6.1.52
   3-phosphonatooxypyruvate(3-) + L-glutamate => 2-Oxoglutarate + O-Phospho-L-serine  (cytosol)
   Genes: IB90_RS04545

16. Phosphoserine Phosphatase (L-Serine), EC 3.1.3.3
   Water + O-Phospho-L-serine => hydrogenphosphate + L-serine  (cytosol)
   Genes: IB90_RS04740

Genes: IB90_RS04000, WP_002867655.1, WP_044261027.1, WP_002866058.1, IB90_RS01465, IB90_RS05575, IB90_RS03045, WP_044260774.1, WP_044260283.1, WP_002841626.1, IB90_RS00780, WP_044260737.1, IB90_RS02895, IB90_RS04155, WP_044261003.1, IB90_RS02740, WP_002851705.1, WP_002851909.1, IB90_RS00565, WP_044261737.1, IB90_RS03450, WP_004316396.1, IB90_RS04545, IB90_RS04740, IB90_RS03745, WP_044261688.1, IB90_RS07905

Subsystem: Glycine, serine, alanine, and threonine metabolism